One subsystem of allOutput (diCenzo-GC/S_meliloti_pSymA_swapping), a genome-scale metabolic model of an organism or community that the file does not name: 7 reactions and 9 genes.
The model file names no subsystems; reactions are grouped by the subsystem or pathway that their identifiers have in BiGG, VMH, KEGG or MetaCyc, so a group may be only a fragment of its pathway.

1. ATP:thiamin pyrophosphotransferase, EC 2.7.6.2
   ATP + Thiamin <-> TPP + AMP  (cytosol)
   Genes: Annotated_BL225C.CDS.10157

2. ATP:4-amino-5-hydroxymethyl-2-methylpyrimidine 5-phosphotransferase, EC 2.7.1.49
   ATP + Toxopyrimidine <-> ADP + 4-Amino-5-phosphomethyl-2-methylpyrimidine  (cytosol)
   Genes: Annotated_BL225C.CDS.12312

3. ATP:4-amino-2-methyl-5-phosphomethylpyrimidine phosphotransferase, EC 2.7.4.7
   ATP + 4-Amino-5-phosphomethyl-2-methylpyrimidine <-> ADP + 4-Amino-2-methyl-5-diphosphomethylpyrimidine  (cytosol)
   Genes: Annotated_BL225C.CDS.12312

4. 2-Methyl-4-amino-5-hydroxymethylpyrimidine-diphosphate:4-methyl-5-, EC 2.5.1.3
   H+ + 4-Methyl-5--2-phosphoethyl-thiazole + 4-Amino-2-methyl-5-diphosphomethylpyrimidine <-> PPi + Thiamine phosphate  (cytosol)
   Genes: Annotated_BL225C.CDS.9744 or Annotated_BL225C.CDS.13410

5. ATP:thiamin-phosphate phosphotransferase, EC 2.7.4.16
   ATP + Thiamine phosphate -> TPP + ADP  (cytosol)
   Genes: unknown gene

6. 1-Deoxy-D-xylulose-5-phosphate pyruvate-lyase (carboxylating), EC 2.2.1.7
   H+ + Pyruvate + Glyceraldehyde3-phosphate -> CO2 + 1-deoxy-D-xylulose5-phosphate  (cytosol)
   Genes: Annotated_BL225C.CDS.7637

7. glycine oxidase, EC 1.4.3.19
   Glycine -> 3 H+ + Iminoglycine  (cytosol)
   Genes: (Annotated_BL225C.CDS.12230 or Annotated_BL225C.CDS.13413) or (Annotated_BL225C.CDS.10779 or Annotated_BL225C.CDS.3961)

Genes: Annotated_BL225C.CDS.10157, Annotated_BL225C.CDS.9744, Annotated_BL225C.CDS.13410, Annotated_BL225C.CDS.12312, Annotated_BL225C.CDS.7637, Annotated_BL225C.CDS.12230, Annotated_BL225C.CDS.13413, Annotated_BL225C.CDS.10779, Annotated_BL225C.CDS.3961

Subsystem: Thiamine metabolism